A KEGG organism pathway
Organism: Rhizobium sp. Y9 (Prokaryotes > Bacteria > Alphaproteobacteria > Rhizobium)
Derived from the reference map by orthology, which does not show that the pathway is active here.
Only part of this genome's gene assignments is listed here. (part 1 of 2)

## Reaction sequence 1
(1) L-Aspartate => Iminoaspartate. L-Aspartate + Oxygen <=> Iminoaspartate + Hydrogen peroxide (R00481, EC 1.4.3.16). Catalysed by L-aspartate oxidase: BLX90_19180.
(2) Iminoaspartate => Quinolinate. Quinolinate + 2 H2O + Orthophosphate <=> Iminoaspartate + Glycerone phosphate (R04292, EC 2.5.1.72). Catalysed by quinolinate synthase: BLX90_19185.
(3) Quinolinate => Nicotinate D-ribonucleotide. Nicotinate D-ribonucleotide + Diphosphate + CO2 <=> Quinolinate + 5-Phospho-alpha-D-ribose 1-diphosphate (R03348, EC 2.4.2.19). Catalysed by nicotinate-nucleotide pyrophosphorylase (carboxylating): BLX90_19175.
(4) Nicotinate D-ribonucleotide => Deamino-NAD+. ATP + Nicotinate D-ribonucleotide <=> Diphosphate + Deamino-NAD+ (R03005, EC 2.7.7.18). Catalysed by nicotinate-nucleotide adenylyltransferase: BLX90_11355.
(5) Deamino-NAD+ => NAD+. ATP + Deamino-NAD+ + Ammonia <=> AMP + Diphosphate + NAD+ (R00189, EC 6.3.1.5). Catalysed by NAD+ synthase: BLX90_06135. Alternatively: ATP + Deamino-NAD+ + L-Glutamine + H2O <=> AMP + Diphosphate + NAD+ + L-Glutamate (R00257, EC 6.3.5.1). Catalysed by NAD+ synthase (glutamine-hydrolysing): BLX90_23575.

## Reaction sequence 2
(1) UMP <=> UDP. ATP + UMP <=> ADP + UDP (R00158, EC 2.7.4.22). Catalysed by uridylate kinase: BLX90_05035.
(2) UDP <=> UTP. ATP + UDP <=> ADP + UTP (R00156, EC 2.7.4.6). Catalysed by nucleoside-diphosphate kinase: BLX90_03865.
(3) UTP => CTP. ATP + UTP + Ammonia <=> ADP + Orthophosphate + CTP (R00571, EC 6.3.4.2). Catalysed by CTP synthase: BLX90_05975. Alternatively: ATP + UTP + L-Glutamine + H2O <=> ADP + Orthophosphate + CTP + L-Glutamate (R00573, EC 6.3.4.2). Catalysed by CTP synthase: BLX90_05975.
(4) CTP <=> CDP. ATP + CDP <=> ADP + CTP (R00570, EC 2.7.4.6). Catalysed by nucleoside-diphosphate kinase: BLX90_03865.

## Reaction sequence 3
(1) Pantothenate => D-4'-Phosphopantothenate. ATP + Pantothenate <=> ADP + D-4'-Phosphopantothenate (R03018, EC 2.7.1.33). Catalysed by type I pantothenate kinase: BLX90_11820.
(2) D-4'-Phosphopantothenate => (R)-4'-Phosphopantothenoyl-L-cysteine. CTP + D-4'-Phosphopantothenate + L-Cysteine <=> CMP + Diphosphate + (R)-4'-Phosphopantothenoyl-L-cysteine (R04231, EC 6.3.2.5). Catalysed by phosphopantothenoylcysteine decarboxylase / phosphopantothenate---cysteine ligase: BLX90_13120.
(3) (R)-4'-Phosphopantothenoyl-L-cysteine => Pantetheine 4'-phosphate. (R)-4'-Phosphopantothenoyl-L-cysteine <=> Pantetheine 4'-phosphate + CO2 (R03269, EC 4.1.1.36). Catalysed by phosphopantothenoylcysteine decarboxylase / phosphopantothenate---cysteine ligase: BLX90_13120.
(4) Pantetheine 4'-phosphate => Dephospho-CoA. ATP + Pantetheine 4'-phosphate <=> Diphosphate + Dephospho-CoA (R03035, EC 2.7.7.3). Catalysed by pantetheine-phosphate adenylyltransferase: BLX90_06255.
(5) Dephospho-CoA => CoA. ATP + Dephospho-CoA <=> ADP + CoA (R00130, EC 2.7.1.24). Catalysed by dephospho-CoA kinase: BLX90_11655.

## Reaction sequence 4
(1) Pimeloyl-[acyl-carrier protein] => 8-Amino-7-oxononanoate. Pimeloyl-[acyl-carrier protein] + L-Alanine <=> 8-Amino-7-oxononanoate + Acyl-carrier protein + CO2 (R10124, EC 2.3.1.47). Catalysed by 8-amino-7-oxononanoate synthase: BLX90_18710.
(2) New starting compound: Pimeloyl-CoA => 8-Amino-7-oxononanoate. Pimeloyl-CoA + L-Alanine <=> 8-Amino-7-oxononanoate + CoA + CO2 (R03210, EC 2.3.1.47). Catalysed by 8-amino-7-oxononanoate synthase: BLX90_18710.
(3) 8-Amino-7-oxononanoate => 7,8-Diaminononanoate. S-Adenosyl-L-methionine + 8-Amino-7-oxononanoate <=> S-Adenosyl-4-methylthio-2-oxobutanoate + 7,8-Diaminononanoate (R03231, EC 2.6.1.62). Catalysed by adenosylmethionine---8-amino-7-oxononanoate aminotransferase: BLX90_18720.
(4) 7,8-Diaminononanoate => Dethiobiotin. ATP + 7,8-Diaminononanoate + CO2 <=> ADP + Orthophosphate + Dethiobiotin (R03182, EC 6.3.3.3). Catalysed by dethiobiotin synthetase: BLX90_18715.
(5) Dethiobiotin => Biotin. Dethiobiotin + Sulfur donor + 2 S-Adenosyl-L-methionine + 2 e- + 2 H+ <=> Biotin + 2 L-Methionine + 2 5'-Deoxyadenosine (R01078, EC 2.8.1.6). Catalysed by biotin synthase: BLX90_18705.

## Reaction sequence 5
(1) GTP => (8S)-3',8-Cyclo-7,8-dihydroguanosine 5'-triphosphate. GTP + S-Adenosyl-L-methionine + Reduced acceptor <=> (8S)-3',8-Cyclo-7,8-dihydroguanosine 5'-triphosphate + 5'-Deoxyadenosine + L-Methionine + Acceptor (R09394, EC 4.1.99.22). Catalysed by GTP 3',8-cyclase: BLX90_06310.
(2) (8S)-3',8-Cyclo-7,8-dihydroguanosine 5'-triphosphate => Precursor Z. (8S)-3',8-Cyclo-7,8-dihydroguanosine 5'-triphosphate + H2O <=> Precursor Z + Diphosphate (R11372, EC 4.6.1.17). Catalysed by cyclic pyranopterin monophosphate synthase: BLX90_06280.
(3) Precursor Z => Molybdopterin. Precursor Z + 2 Thiocarboxy-[sulfur-carrier protein] <=> Molybdopterin + 2 Sulfur-carrier protein (R09395, EC 2.8.1.12). Catalysed by molybdopterin synthase catalytic subunit: BLX90_03885.
(4) Molybdopterin => Adenylated molybdopterin. ATP + Molybdopterin <=> Diphosphate + Adenylated molybdopterin (R09726, EC 2.7.7.75). Catalysed by molybdopterin adenylyltransferase: BLX90_01415.
(5) Adenylated molybdopterin => Molybdoenzyme molybdenum cofactor. Adenylated molybdopterin + Molybdate <=> Molybdoenzyme molybdenum cofactor + AMP + H2O (R09735, EC 2.10.1.1). Catalysed by molybdopterin molybdotransferase: BLX90_06285.

## Reaction sequence 6
(1) IMP => N6-(1,2-Dicarboxyethyl)-AMP. GTP + IMP + L-Aspartate <=> GDP + Orthophosphate + N6-(1,2-Dicarboxyethyl)-AMP (R01135, EC 6.3.4.4). Catalysed by adenylosuccinate synthase: BLX90_09700.
(2) N6-(1,2-Dicarboxyethyl)-AMP => AMP. N6-(1,2-Dicarboxyethyl)-AMP <=> Fumarate + AMP (R01083, EC 4.3.2.2). Catalysed by adenylosuccinate lyase: BLX90_07015.
(3) AMP => ADP. ATP + AMP <=> 2 ADP (R00127, EC 2.7.4.3). Catalysed by adenylate kinase: BLX90_07370.
(4) ADP => ATP. ATP + NDP <=> ADP + Nucleoside triphosphate (R00331, EC 2.7.4.6). Catalysed by nucleoside-diphosphate kinase: BLX90_03865.

## Reaction sequence 7
(1) Octanoyl-[acp] => [Lipoyl-carrier protein E2]-N6-octanoyl-L-lysine. Octanoyl-[acp] + Lipoyl-carrier protein E2 <=> [Lipoyl-carrier protein E2]-N6-octanoyl-L-lysine + Acyl-carrier protein (R12427, EC 2.3.1.181). Catalysed by lipoyl(octanoyl) transferase: BLX90_05700.
(2) [Lipoyl-carrier protein E2]-N6-octanoyl-L-lysine => Enzyme N6-(dihydrolipoyl)lysine. [Lipoyl-carrier protein E2]-N6-octanoyl-L-lysine + [Fe-S] cluster scaffold protein carrying a [4Fe-4S]2+ cluster + 2 S-Adenosyl-L-methionine + 2 Reduced [2Fe-2S] ferredoxin + 8 H+ <=> Enzyme N6-(dihydrolipoyl)lysine + [Fe-S] cluster scaffold protein + 2 Hydrogen sulfide + 4 Fe2+ + 2 L-Methionine + 2 5'-Deoxyadenosine + 2 Oxidized [2Fe-2S] ferredoxin (R12423, EC 2.8.1.8). Catalysed by lipoyl synthase: BLX90_05175.
(3) From the substrate of step 1: Octanoyl-[acp] => [Glycine cleavage system H]-N6-octanoyl-L-lysine. Octanoyl-[acp] + Glycine cleavage system H <=> [Glycine cleavage system H]-N6-octanoyl-L-lysine + Acyl-carrier protein (R12428, EC 2.3.1.181). Catalysed by lipoyl(octanoyl) transferase: BLX90_05700.
(4) [Glycine cleavage system H]-N6-octanoyl-L-lysine => Dihydrolipoylprotein. [Glycine cleavage system H]-N6-octanoyl-L-lysine + [Fe-S] cluster scaffold protein carrying a [4Fe-4S]2+ cluster + 2 S-Adenosyl-L-methionine + 2 Reduced [2Fe-2S] ferredoxin + 8 H+ <=> Dihydrolipoylprotein + [Fe-S] cluster scaffold protein + 2 Hydrogen sulfide + 4 Fe2+ + 2 L-Methionine + 2 5'-Deoxyadenosine + 2 Oxidized [2Fe-2S] ferredoxin (R12424, EC 2.8.1.8). Catalysed by lipoyl synthase: BLX90_05175.

## Reaction sequence 8
(1) L-Glutamate => gamma-L-Glutamyl-L-cysteine. ATP + L-Glutamate + L-Cysteine <=> ADP + Orthophosphate + gamma-L-Glutamyl-L-cysteine (R00894, EC 6.3.2.2). Catalysed by glutamate---cysteine ligase: BLX90_01550.
(2) gamma-L-Glutamyl-L-cysteine => Glutathione. ATP + gamma-L-Glutamyl-L-cysteine + Glycine <=> ADP + Orthophosphate + Glutathione (R00497, EC 6.3.2.3). Catalysed by glutathione synthase: BLX90_13090.

## Reaction sequence 9 (genes listed for only part of it)
(1) Uroporphyrinogen III => Precorrin 2. 2 S-Adenosyl-L-methionine + Uroporphyrinogen III <=> 2 S-Adenosyl-L-homocysteine + Precorrin 2 (R03194, EC 2.1.1.107). Catalysed by uroporphyrin-III C-methyltransferase / precorrin-2 dehydrogenase / sirohydrochlorin ferrochelatase: BLX90_05610, BLX90_18105; uroporphyrin-III C-methyltransferase: BLX90_11435.
(2) Precorrin 2 => Sirohydrochlorin. Precorrin 2 + NAD+ <=> Sirohydrochlorin + NADH + H+ (R03947, EC 1.3.1.76). Catalysed by uroporphyrin-III C-methyltransferase / precorrin-2 dehydrogenase / sirohydrochlorin ferrochelatase: BLX90_05610, BLX90_18105.
(3) Sirohydrochlorin => Cobalt-sirohydrochlorin. Reaction R05807.
(4) Cobalt-sirohydrochlorin => Cobalt-factor III. Cobalt-sirohydrochlorin + S-Adenosyl-L-methionine <=> Cobalt-factor III + S-Adenosyl-L-homocysteine (R05808, EC 2.1.1.151). Catalysed by precorrin-2/cobalt-factor-2 C20-methyltransferase: BLX90_11470.
(5) Cobalt-factor III => Cobalt-precorrin 4. S-Adenosyl-L-methionine + Cobalt-factor III + Reduced acceptor <=> S-Adenosyl-L-homocysteine + Cobalt-precorrin 4 + Acceptor (R11580, EC 2.1.1.272). Catalysed by precorrin-3B C17-methyltransferase / cobalt-factor III methyltransferase: BLX90_11465.
(6) Cobalt-precorrin 4 => Cobalt-precorrin 5A. Cobalt-precorrin 4 + S-Adenosyl-L-methionine <=> Cobalt-precorrin 5A + S-Adenosyl-L-homocysteine (R05810, EC 2.1.1.271). Catalysed by precorrin-4/cobalt-precorrin-4 C11-methyltransferase: BLX90_11445.
(7) Cobalt-precorrin 5A => Cobalt-precorrin 5B. Cobalt-precorrin 5A + H2O <=> Cobalt-precorrin 5B + Acetaldehyde (R07772, EC 3.7.1.12). Catalysed by cobalt-precorrin 5A hydrolase: BLX90_11450.
(8) Cobalt-precorrin 5B => Cobalt-precorrin 6. Cobalt-precorrin 5B + S-Adenosyl-L-methionine <=> Cobalt-precorrin 6 + S-Adenosyl-L-homocysteine (R07773, EC 2.1.1.195). Catalysed by cobalt-precorrin-5B (C1)-methyltransferase: BLX90_11440.
(9) Cobalt-precorrin 6 => Cobalt-dihydro-precorrin 6. Cobalt-precorrin 6 + NADH + H+ <=> Cobalt-dihydro-precorrin 6 + NAD+ (R05812, EC 1.3.1.106). Catalysed by precorrin-6A/cobalt-precorrin-6A reductase: BLX90_11460.
(10) Cobalt-dihydro-precorrin 6 => Cobalt-precorrin 7. Cobalt-dihydro-precorrin 6 + S-Adenosyl-L-methionine <=> Cobalt-precorrin 7 + S-Adenosyl-L-homocysteine + CO2 (R07774, EC 2.1.1.196). Catalysed by precorrin-6B C5,15-methyltransferase / cobalt-precorrin-6B C5,C15-methyltransferase: BLX90_11455.
(11) Cobalt-precorrin 7 => Cobalt-precorrin 8. Cobalt-precorrin 7 + S-Adenosyl-L-methionine <=> Cobalt-precorrin 8 + S-Adenosyl-L-homocysteine (R07775, EC 2.1.1.289). Catalysed by precorrin-6B C5,15-methyltransferase / cobalt-precorrin-6B C5,C15-methyltransferase: BLX90_11455.
(12) Cobalt-precorrin 8 <=> Cobyrinate (R05814, EC 5.4.99.60). Catalysed by precorrin-8X/cobalt-precorrin-8 methylmutase: cobH (BLX90_11475).
(13) Cobyrinate => Cob(II)yrinate a,c diamide. Cobyrinate + 2 L-Glutamine + 2 ATP + 2 H2O <=> Cob(II)yrinate a,c diamide + 2 L-Glutamate + 2 ADP + 2 Orthophosphate (R05815, EC 6.3.5.11). Catalysed by cobyrinic acid a,c-diamide synthase: BLX90_11430.

## Reaction sequence 10 (genes listed for only part of it)
(1) Uroporphyrinogen III => Precorrin 2. Reaction R03194 (BLX90_05610, BLX90_18105, BLX90_11435), as in step 1 of reaction sequence 9.
(2) Precorrin 2 => Precorrin 3A. S-Adenosyl-L-methionine + Precorrin 2 <=> S-Adenosyl-L-homocysteine + Precorrin 3A + H+ (R03948, EC 2.1.1.130). Catalysed by precorrin-2/cobalt-factor-2 C20-methyltransferase: BLX90_11470.
(3) Precorrin 3A => Precorrin 3B. Precorrin 3A + Oxygen + NADH + H+ <=> Precorrin 3B + NAD+ + H2O (R05217, EC 1.14.13.83). Catalysed by precorrin-3B synthase: BLX90_11480.
(4) Precorrin 3B => Precorrin 4. S-Adenosyl-L-methionine + Precorrin 3B <=> S-Adenosyl-L-homocysteine + Precorrin 4 (R05180, EC 2.1.1.131). Catalysed by precorrin-3B C17-methyltransferase / cobalt-factor III methyltransferase: BLX90_11465.
(5) Precorrin 4 => Precorrin 5. S-Adenosyl-L-methionine + Precorrin 4 <=> S-Adenosyl-L-homocysteine + Precorrin 5 (R05181, EC 2.1.1.133). Catalysed by precorrin-4/cobalt-precorrin-4 C11-methyltransferase: BLX90_11445.
(6) Precorrin 5 => Precorrin 6X. Reaction R05219.
(7) Precorrin 6X => Precorrin 6Y. Precorrin 6Y + NADP+ <=> Precorrin 6X + NADPH + H+ (R05150, EC 1.3.1.54). Catalysed by precorrin-6A/cobalt-precorrin-6A reductase: BLX90_11460.
(8) Precorrin 6Y => Precorrin 8X. 2 S-Adenosyl-L-methionine + Precorrin 6Y <=> 2 S-Adenosyl-L-homocysteine + Precorrin 8X + CO2 (R05149, EC 2.1.1.132). Catalysed by precorrin-6B C5,15-methyltransferase / cobalt-precorrin-6B C5,C15-methyltransferase: BLX90_11455.
(9) Precorrin 8X <=> Hydrogenobyrinate (R05177, EC 5.4.99.61). Catalysed by precorrin-8X/cobalt-precorrin-8 methylmutase: cobH.
(10) Hydrogenobyrinate => Hydrogenobyrinate a,c diamide. Hydrogenobyrinate + 2 L-Glutamine + 2 ATP + 2 H2O <=> Hydrogenobyrinate a,c diamide + 2 Orthophosphate + 2 L-Glutamate + 2 ADP (R05224, EC 6.3.5.9). Catalysed by cobyrinic acid a,c-diamide synthase: BLX90_11430.
(11) Hydrogenobyrinate a,c diamide => Cob(II)yrinate a,c diamide. Hydrogenobyrinate a,c diamide + Cobalt ion + ATP + H2O <=> Cob(II)yrinate a,c diamide + Orthophosphate + ADP + H+ (R05227, EC 6.6.1.2). Catalysed by cobaltochelatase CobN: BLX90_11485; cobaltochelatase CobS: BLX90_16320; cobaltochelatase CobT: BLX90_16315.

## Reaction sequence 11 (genes listed for only part of it)
(1) L-Glutamate => L-Glutamyl-tRNA(Glu). tRNA(Glu) + L-Glutamate + ATP <=> L-Glutamyl-tRNA(Glu) + Diphosphate + AMP (R05578, EC 6.1.1.17). Catalysed by glutamyl-tRNA synthetase: BLX90_14630.
(2) L-Glutamyl-tRNA(Glu) => (S)-4-Amino-5-oxopentanoate. Reaction R04109.
(3) (S)-4-Amino-5-oxopentanoate => 5-Aminolevulinate. 5-Aminolevulinate <=> (S)-4-Amino-5-oxopentanoate (R02272, EC 5.4.3.8). Catalysed by glutamate-1-semialdehyde 2,1-aminomutase: BLX90_23435.
(4) 5-Aminolevulinate => Porphobilinogen. 2 5-Aminolevulinate <=> Porphobilinogen + 2 H2O (R00036, EC 4.2.1.24). Catalysed by porphobilinogen synthase: BLX90_04065.
(5) Porphobilinogen => Hydroxymethylbilane. 4 Porphobilinogen + H2O <=> Hydroxymethylbilane + 4 Ammonia (R00084, EC 2.5.1.61). Catalysed by hydroxymethylbilane synthase: BLX90_10740.
(6) Hydroxymethylbilane => Uroporphyrinogen III. Hydroxymethylbilane <=> Uroporphyrinogen III + H2O (R03165, EC 4.2.1.75). Catalysed by uroporphyrinogen-III synthase: BLX90_10745.
(7) Uroporphyrinogen III => Coproporphyrinogen III. Uroporphyrinogen III <=> Coproporphyrinogen III + 4 CO2 (R03197, EC 4.1.1.37). Catalysed by uroporphyrinogen decarboxylase: BLX90_11635.
(8) Coproporphyrinogen III => Protoporphyrinogen IX. Coproporphyrinogen III + Oxygen <=> Protoporphyrinogen IX + 2 CO2 + 2 H2O (R03220, EC 1.3.3.3). Catalysed by coproporphyrinogen III oxidase: BLX90_08765. Alternatively: Coproporphyrinogen III + 2 S-Adenosyl-L-methionine <=> Protoporphyrinogen IX + 2 CO2 + 2 L-Methionine + 2 5'-Deoxyadenosine (R06895, EC 1.3.98.3). Catalysed by oxygen-independent coproporphyrinogen III oxidase: BLX90_05885.
(9) Protoporphyrinogen IX => Protoporphyrin. Reaction R03222 or R09489 or R12605.
(10) Protoporphyrin => Heme. Protoporphyrin + Fe2+ <=> Heme + 2 H+ (R00310, EC 4.98.1.1). Catalysed by protoporphyrin/coproporphyrin ferrochelatase: BLX90_16790.

## Reaction sequence 12 (genes listed for only part of it)
(1) Cob(II)yrinate a,c diamide => Adenosyl cobyrinate a,c diamide. 2 ATP + 2 Cob(II)yrinate a,c diamide + [Reduced NADPH---hemoprotein reductase] <=> 2 Triphosphate + 2 Adenosyl cobyrinate a,c diamide + [Oxidized NADPH---hemoprotein reductase] (R12184, EC 2.5.1.17). Catalysed by cob(I)alamin adenosyltransferase: BLX90_16165; cob(I)alamin adenosyltransferase: BLX90_11500.
(2) Adenosyl cobyrinate a,c diamide => Adenosyl cobyrinate hexaamide. Adenosyl cobyrinate a,c diamide + 4 L-Glutamine + 4 ATP + 4 H2O <=> Adenosyl cobyrinate hexaamide + 4 L-Glutamate + 4 Orthophosphate + 4 ADP (R05225, EC 6.3.5.10). Catalysed by adenosylcobyric acid synthase: BLX90_11505.
(3) Adenosyl cobyrinate hexaamide => Adenosyl cobinamide. ATP + Adenosyl cobyrinate hexaamide + (R)-1-Aminopropan-2-ol <=> ADP + Orthophosphate + Adenosyl cobinamide (R07302, EC 6.3.1.10). Catalysed by adenosylcobinamide-phosphate synthase: BLX90_11510.
(4) Adenosyl cobinamide => Adenosyl cobinamide phosphate. Adenosyl cobinamide + ATP <=> Adenosyl cobinamide phosphate + ADP (R05221, EC 2.7.1.156). Catalysed by adenosylcobinamide kinase / adenosylcobinamide-phosphate guanylyltransferase: BLX90_05645. Alternatively: Adenosyl cobinamide + GTP <=> Adenosyl cobinamide phosphate + GDP (R06558, EC 2.7.1.156). Catalysed by adenosylcobinamide kinase / adenosylcobinamide-phosphate guanylyltransferase: BLX90_05645.
  Alternative to steps 3-4: Adenosyl cobyrinate hexaamide => Adenosyl cobinamide phosphate. Adenosyl cobyrinate hexaamide + D-1-Aminopropan-2-ol O-phosphate + ATP <=> Adenosyl cobinamide phosphate + ADP + Orthophosphate (R06529, EC 6.3.1.10). Catalysed by adenosylcobinamide-phosphate synthase: BLX90_11510.
(5) Adenosyl cobinamide phosphate => Adenosine-GDP-cobinamide. Adenosyl cobinamide phosphate + GTP <=> Adenosine-GDP-cobinamide + Diphosphate (R05222, EC 2.7.7.62). Catalysed by adenosylcobinamide kinase / adenosylcobinamide-phosphate guanylyltransferase: BLX90_05645.
(6) New starting compound: Dimethylbenzimidazole => N1-(5-Phospho-alpha-D-ribosyl)-5,6-dimethylbenzimidazole. Nicotinate D-ribonucleotide + Dimethylbenzimidazole <=> Nicotinate + N1-(5-Phospho-alpha-D-ribosyl)-5,6-dimethylbenzimidazole + H+ (R04148, EC 2.4.2.21). Catalysed by nicotinate-nucleotide--dimethylbenzimidazole phosphoribosyltransferase: BLX90_07260.
(7) N1-(5-Phospho-alpha-D-ribosyl)-5,6-dimethylbenzimidazole => alpha-Ribazole. Reaction R04594.
(8) Adenosine-GDP-cobinamide + alpha-Ribazole => Cobamide coenzyme. Cobamide coenzyme + GMP <=> Adenosine-GDP-cobinamide + alpha-Ribazole (R05223, EC 2.7.8.26). Catalysed by adenosylcobinamide-GDP ribazoletransferase: BLX90_07265.

## Reaction sequence 13 (genes listed for only part of it)
(1) GTP => 2,5-Diamino-6-(5-phospho-D-ribosylamino)pyrimidin-4(3H)-one. GTP + 4 H2O <=> Formate + 2,5-Diamino-6-(5-phospho-D-ribosylamino)pyrimidin-4(3H)-one + 2 Orthophosphate (R00425, EC 3.5.4.25). Catalysed by 3,4-dihydroxy 2-butanone 4-phosphate synthase / GTP cyclohydrolase II: BLX90_02045.
(2) 2,5-Diamino-6-(5-phospho-D-ribosylamino)pyrimidin-4(3H)-one => 5-Amino-6-(5'-phosphoribosylamino)uracil. 2,5-Diamino-6-(5-phospho-D-ribosylamino)pyrimidin-4(3H)-one + H2O <=> 5-Amino-6-(5'-phosphoribosylamino)uracil + Ammonia (R03459, EC 3.5.4.26). Catalysed by diaminohydroxyphosphoribosylaminopyrimidine deaminase / 5-amino-6-(5-phosphoribosylamino)uracil reductase: BLX90_04100.
(3) 5-Amino-6-(5'-phosphoribosylamino)uracil => 5-Amino-6-(5'-phospho-D-ribitylamino)uracil. 5-Amino-6-(5'-phospho-D-ribitylamino)uracil + NADP+ <=> 5-Amino-6-(5'-phosphoribosylamino)uracil + NADPH + H+ (R03458, EC 1.1.1.193). Catalysed by diaminohydroxyphosphoribosylaminopyrimidine deaminase / 5-amino-6-(5-phosphoribosylamino)uracil reductase: BLX90_04100.
(4) 5-Amino-6-(5'-phospho-D-ribitylamino)uracil => 5-Amino-6-(1-D-ribitylamino)uracil. Reaction R07280.
(5) New starting compound: D-Ribulose 5-phosphate => L-3,4-Dihydroxybutan-2-one 4-phosphate. D-Ribulose 5-phosphate <=> L-3,4-Dihydroxybutan-2-one 4-phosphate + Formate (R07281, EC 4.1.99.12). Catalysed by 3,4-dihydroxy 2-butanone 4-phosphate synthase: BLX90_07280; 3,4-dihydroxy 2-butanone 4-phosphate synthase / GTP cyclohydrolase II: BLX90_02045.
(6) 5-Amino-6-(1-D-ribitylamino)uracil + L-3,4-Dihydroxybutan-2-one 4-phosphate => 6,7-Dimethyl-8-(D-ribityl)lumazine. 5-Amino-6-(1-D-ribitylamino)uracil + L-3,4-Dihydroxybutan-2-one 4-phosphate <=> 6,7-Dimethyl-8-(D-ribityl)lumazine + 2 H2O + Orthophosphate (R04457, EC 2.5.1.78). Catalysed by 6,7-dimethyl-8-ribityllumazine synthase: BLX90_04115.
(7) 6,7-Dimethyl-8-(D-ribityl)lumazine => Riboflavin. 2 6,7-Dimethyl-8-(D-ribityl)lumazine <=> Riboflavin + 5-Amino-6-(1-D-ribitylamino)uracil (R00066, EC 2.5.1.9). Catalysed by riboflavin synthase: BLX90_04105.
(8) Riboflavin => FMN. ATP + Riboflavin <=> ADP + FMN (R00549, EC 2.7.1.26). Catalysed by riboflavin kinase / FMN adenylyltransferase: BLX90_01710.
(9) FMN => FAD. ATP + FMN <=> Diphosphate + FAD (R00161, EC 2.7.7.2). Catalysed by riboflavin kinase / FMN adenylyltransferase: BLX90_01710.

## Reaction sequence 14 (genes listed for only part of it)
(1) Malonyl-[acyl-carrier protein] => Malonyl-[acp] methyl ester. Reaction R09543.
(2) Malonyl-[acp] methyl ester => 3-Ketoglutaryl-[acp] methyl ester. Malonyl-[acp] methyl ester + Malonyl-[acyl-carrier protein] <=> 3-Ketoglutaryl-[acp] methyl ester + CO2 + Acyl-carrier protein (R10115, EC 2.3.1.179, 2.3.1.41). Catalysed by 3-oxoacyl-[acyl-carrier-protein] synthase I: BLX90_12345; 3-oxoacyl-[acyl-carrier-protein] synthase II: BLX90_03750, BLX90_05865, BLX90_05870, BLX90_23325.
(3) 3-Ketoglutaryl-[acp] methyl ester => 3-Hydroxyglutaryl-[acp] methyl ester. 3-Ketoglutaryl-[acp] methyl ester + NADPH + H+ <=> 3-Hydroxyglutaryl-[acp] methyl ester + NADP+ (R10116, EC 1.1.1.100). Catalysed by 3-oxoacyl-[acyl-carrier protein] reductase: BLX90_03245, BLX90_03740, BLX90_17260, BLX90_17760, BLX90_22885, BLX90_22905.
(4) 3-Hydroxyglutaryl-[acp] methyl ester => Enoylglutaryl-[acp] methyl ester. 3-Hydroxyglutaryl-[acp] methyl ester <=> Enoylglutaryl-[acp] methyl ester + H2O (R10117, EC 4.2.1.59). Catalysed by 3-hydroxyacyl-[acyl-carrier-protein] dehydratase: BLX90_05070, BLX90_05875.
(5) Enoylglutaryl-[acp] methyl ester => Glutaryl-[acp] methyl ester. Enoylglutaryl-[acp] methyl ester + NADPH + H+ <=> Glutaryl-[acp] methyl ester + NADP+ (R10118, EC 1.3.1.10). Catalysed by enoyl-[acyl-carrier protein] reductase I: BLX90_02065, BLX90_12340.

Name of this pathway: Biosynthesis of cofactors - Rhizobium sp. Y9
KEGG pathway rhiy01240
Class: Pathway map
